One subsystem of P3_G12 (Mvgnu/glyclact), a genome-scale metabolic model of an organism or community that the file does not name: 3 reactions and 3 genes.
The model file names no subsystems; reactions are grouped by the subsystem or pathway that their identifiers have in BiGG, VMH, KEGG or MetaCyc, so a group may be only a fragment of its pathway.

1. Pyridoxamine-pyruvic transaminase
   Pyridoxamine + Pyruvate ⇌ L-Alanine + Pyridoxal  (cytosol)
   Genes: LHLLFIHP_00824

2. Pyridoxine:NADP+ 4-oxidoreductase, EC 1.1.1.65
   H+ + Nicotinamide adenine dinucleotide phosphate - reduced + Pyridoxal → Nicotinamide adenine dinucleotide phosphate + Pyridoxine  (cytosol)
   Genes: LHLLFIHP_03559

3. Pyridoxine oxidase, EC 1.1.3.12, 1.4.3.5
   O2 + Pyridoxine → Hydrogen peroxide + Pyridoxal  (cytosol)
   Genes: LHLLFIHP_00499

Genes: LHLLFIHP_00824, LHLLFIHP_00499, LHLLFIHP_03559

Subsystem: Vitamin B6 metabolism